One subsystem of P1_C10 (Mvgnu/glyclact), a genome-scale metabolic model of an organism or community that the file does not name: 3 reactions and 1 gene.
The model file names no subsystems; reactions are grouped by the subsystem or pathway that their identifiers have in BiGG, VMH, KEGG or MetaCyc, so a group may be only a fragment of its pathway.

reaction | equation | compartment | EC | gene rule | PMID
GDOCBIK | Adenosyl cobinamide + GTP ⇌ Adenosyl cobinamide phosphate + GDP + H+ | cytosol | - | - | -
SAMU3 | S-Adenosyl-L-methionine + 7 H+ + Uroporphyrinogen III → S-Adenosyl-L-homocysteine + Precorrin-1 | cytosol | - | NLLLEJLF_00876 | -
ALMPC | S-Adenosyl-L-methionine + Precorrin-1 → S-Adenosyl-L-homocysteine + Dihydrosirohydrochlorin + 8 H+ | cytosol | - | NLLLEJLF_00876 | -

Subsystem: Vitamin B12 and protoheme metabolism